One subsystem of AGORA2 Streptococcus agalactiae GB00924, a genome-scale metabolic model of Streptococcus agalactiae GB00924, version 2.01: 14 reactions and 17 genes.

reaction | equation | compartment | EC | gene rule | PMID
NAD Kinase | ATP + NAD+ → ADP + H+ + NADP+ | cytosol | 2.7.1.23 | SAG0361_RS111220 | -
NAD kinase (dTTP) | dTTP + NAD+ → dTDP + H+ + NADP+ | cytosol | 2.7.1.23 | SAG0361_RS111220 | -
nicotinamide-nucleotide adenylyltransferase | ATP + H+ + NMN → NAD+ + Diphosphate | cytosol | 2.7.7.1, 2.7.7.18 | SAG0361_RS112760 | -
NMN phosphatase | ADP + H+ + NMN → ATP + N-Ribosylnicotinamide | cytosol | 3.1.3.2 | SAG0361_RS111685 | -
Purine-Nucleoside Phosphorylase | phosphate + N-Ribosylnicotinamide ⇌ H+ + Nicotinamide + alpha-D-Ribose 1-phosphate | cytosol | 2.4.2.-, 2.4.2.1 | (SAG0361_RS110780 or SAG0361_RS110770) or SAG0361_RS110770 or (deoD or WP_000173387.1 or WP_001866071.1) | -
nicotinamidase | H2O + Nicotinamide → Nicotinate + Ammonium | cytosol | 3.5.1.19 | SAG0361_RS112820 | -
NAPRTase | H+ + Nicotinate + 5-Phospho-alpha-D-ribose 1-diphosphate → Nicotinate D-ribonucleotide + Diphosphate | cytosol | 2.4.2.11 | QOR44_RS01680 or SAG0361_RS118980 | -
Nicotinate-Nucleotide Adenylyltransferase | ATP + H+ + Nicotinate D-ribonucleotide → Deamino-NAD+ + Diphosphate | cytosol | 2.7.7.1, 2.7.7.18 | 1154952.3.1637_4.peg | -
NAD synthase (nh3) | ATP + Deamino-NAD+ + Ammonium → AMP + H+ + NAD+ + Diphosphate | cytosol | 6.3.1.5, 6.3.5.1 | 1154952.3.350.peg | -
NAD Synthase (Glutamine-Hydrolysing) | ATP + Deamino-NAD+ + L-glutamine + H2O → AMP + L-glutamate + H+ + NAD+ + Diphosphate | cytosol | 6.3.5.1 | WP_001042250.1 | -
Nicotinate-nucleotide dimethylbenzimidazole phosphoribosyltransferase | 5,6-Dimethylbenzimidazole + Nicotinate D-ribonucleotide → N1-(5-Phospho-alpha-D-ribosyl)-5,6-dimethylbenzimidazole + H+ + Nicotinate | cytosol | 2.4.2.21 | - | -
nucleotide phosphatase | H+ + Nicotinate + alpha-D-Ribose 1-phosphate ⇌ Nicotinate D-ribonucleoside + phosphate | cytosol | 2.4.2.1 | (SAG0361_RS110780 or SAG0361_RS110770) or (WP_000173387.1 or deoD or WP_001866071.1) | -
Nicotinate D-Ribonucleotide Phosphohydrolase | H2O + Nicotinate D-ribonucleotide → Nicotinate D-ribonucleoside + phosphate | cytosol | 3.1.3.-, 3.1.3.5 | SAG0361_RS117565 | -
NADH peroxidase | Hydrogen peroxide + H+ + NADH → 2 H2O + NAD+ | cytosol | - | (SAG0361_RS118885 or SAG0361_RS115185) or (SAG0361_RS118885 or SAG0361_RS115185) | -

Genes: SAG0361_RS111220, 1154952.3.350.peg, WP_001042250.1, QOR44_RS01680, SAG0361_RS118980, SAG0361_RS112760, SAG0361_RS111685, SAG0361_RS112820, 1154952.3.1637_4.peg, SAG0361_RS110780, SAG0361_RS110770, WP_000173387.1, deoD, WP_001866071.1, SAG0361_RS118885, SAG0361_RS115185, SAG0361_RS117565

Subsystem: NAD metabolism